One subsystem of Path2Models BMID000000141478, a genome-scale metabolic model of Acinetobacter baumannii (strain ATCC 17978 / NCDC KC 755): 9 reactions and 24 genes.
The model assigns no subsystems; reactions are grouped by the KEGG pathway of their KEGG reaction, so a group may be only a fragment of its pathway. Arrows are two-way because the pipeline did not curate directions.

- H2O + crotonoyl-CoA(4-) <=> (S)-3-hydroxybutanoyl-CoA(4-) in the intracellular. (S)-3-Hydroxybutanoyl-CoA hydro-lyase (EC 4.2.1.-, 4.2.1.116, 4.2.1.17, 4.2.1.55), encoded by A1S_0106 or A1S_2854 or MetaCyc_GI0Q_100_MONOMER or MetaCyc_GI0Q_101_MONOMER or MetaCyc_GI0Q_1323_MONOMER or MetaCyc_GI0Q_1329_MONOMER or MetaCyc_GI0Q_1330_MONOMER or MetaCyc_GI0Q_1556_MONOMER or MetaCyc_GI0Q_2536_MONOMER or MetaCyc_GI0Q_2995_MONOMER.
- H(+) + NADH(2-) + acetoacetyl-CoA(4-) <=> (S)-3-hydroxybutanoyl-CoA(4-) + NAD(+) in the intracellular. (S)-3-Hydroxybutanoyl-CoA:NAD+ oxidoreductase (EC 1.1.1.157, 1.1.1.211, 1.1.1.35), encoded by A1S_2854 or A1S_1343.
- H2O + NAD(+) + 4-trimethylammoniobutanal <=> 2 H(+) + NADH(2-) + 4-(trimethylammonio)butanoate in the intracellular. 4-Trimethylammoniobutanal:NAD+ 1-oxidoreductase (EC 1.2.1.3, 1.2.1.47), encoded by A1S_2102.
- H(+) + NADH(2-) + crotonoyl-CoA(4-) <=> butanoyl-CoA + NAD(+) in the intracellular. Butanoyl-CoA:(acceptor) 2,3-oxidoreductase (EC 1.3.1.44, 1.3.8.1, 1.3.99.2), encoded by A1S_1642 or A1S_2331 or A1S_3012.
- CoA + acetoacetyl-CoA(4-) <=> 2 acetyl-CoA(4-) in the intracellular. Acetyl-CoA:acetyl-CoA C-acetyltransferase (EC 2.3.1.16, 2.3.1.9), encoded by A1S_1729 or A1S_2062 or A1S_2842 or A1S_2852.
- 2 H(+) + 2-oxoadipate(2-) + Enzyme N6-(lipoyl)lysine <=> CO(2) + [Dihydrolipoyllysine-residue succinyltransferase] S-glutaryldihydrolipoyllysine in the intracellular. 2-Oxoadipate:lipoamde 2-oxidoreductase(decarboxylating and acceptor-succinylating) (EC 1.2.4.2), encoded by A1S_2715.
- dihydrolipoylprotein + glutaryl-CoA(5-) <=> CoA + [Dihydrolipoyllysine-residue succinyltransferase] S-glutaryldihydrolipoyllysine in the intracellular. Glutaryl-CoA:dihydrolipoamide S-succinyltransferase (EC 2.3.1.61), encoded by A1S_2716.
- CO(2) + crotonoyl-CoA(4-) + a reduced electron-transfer flavoprotein <=> Electron-transferring flavoprotein + glutaryl-CoA(5-) in the intracellular. Glutaryl-CoA:(acceptor) 2,3-oxidoreductase (decarboxylating) (EC 1.3.8.6, 1.3.99.7), encoded by A1S_0721.
- H2O + N(6)-hydroxy-L-lysine zwitterion + NADP(+) <=> dioxygen + NADPH + L-lysinium(1+) in the intracellular. L-lysine,NADPH:oxygen oxidoreductase (6-hydroxylating) (EC 1.14.13.59), encoded by A1S_2384 or A1S_2572.

Genes: A1S_2854, A1S_1343, A1S_0106, MetaCyc_GI0Q_100_MONOMER, MetaCyc_GI0Q_101_MONOMER, MetaCyc_GI0Q_1323_MONOMER, MetaCyc_GI0Q_1329_MONOMER, MetaCyc_GI0Q_1330_MONOMER, MetaCyc_GI0Q_1556_MONOMER, MetaCyc_GI0Q_2536_MONOMER, MetaCyc_GI0Q_2995_MONOMER, A1S_1729, A1S_2062, A1S_2842, A1S_2852, A1S_2715, A1S_0721, A1S_2384, A1S_2572, A1S_2102, A1S_2716, A1S_1642, A1S_2331, A1S_3012

Subsystem: Lysine degradation